Pathway: Fructose and mannose metabolism - Actinobacillus genomosp. 2
KEGG pathway agk00051
Organism: Actinobacillus genomosp. 2 (Prokaryotes > Bacteria > other Gammaproteobacteria > Actinobacillus)
Derived from the reference map by orthology, which does not show that the pathway is active here.
Class: Metabolism > Carbohydrate metabolism

Reactions:
  D-Fructose 6-phosphate <=> D-Mannose 6-phosphate. D-Mannose 6-phosphate <=> D-Fructose 6-phosphate (R00772, EC 5.3.1.8). Catalysed by mannose-6-phosphate isomerase: manA (NYR60_08960).
  D-Fructose => D-Fructose 6-phosphate. ATP + D-Fructose <=> ADP + D-Fructose 6-phosphate (R00760, EC 2.7.1.4). Catalysed by fructokinase: NYR60_05365.
  D-Fructose 6-phosphate => D-Fructose 1,6-bisphosphate. ATP + D-Fructose 6-phosphate <=> ADP + D-Fructose 1,6-bisphosphate (R00756, EC 2.7.1.11). Catalysed by 6-phosphofructokinase 1: pfkA (NYR60_01160).
  D-Fructose 1,6-bisphosphate => D-Fructose 6-phosphate. D-Fructose 1,6-bisphosphate + H2O <=> D-Fructose 6-phosphate + Orthophosphate (R00762, EC 3.1.3.11). Catalysed by fructose-1,6-bisphosphatase I: fbp (NYR60_08930).
  D-Fructose 1,6-bisphosphate <=> D-Glyceraldehyde 3-phosphate. D-Fructose 1,6-bisphosphate <=> Glycerone phosphate + D-Glyceraldehyde 3-phosphate (R01068, EC 4.1.2.13). Catalysed by fructose-bisphosphate aldolase, class II: fbaA (NYR60_00465).
  D-Glyceraldehyde 3-phosphate <=> Glycerone phosphate (R01015, EC 5.3.1.1). Catalysed by triosephosphate isomerase (TIM): tpiA (NYR60_06340).
  D-Fructose 1-phosphate <=> Glycerone phosphate + D-Glyceraldehyde (R02568, EC 4.1.2.13). Catalysed by fructose-bisphosphate aldolase, class II: fbaA.
  D-Fructose 1-phosphate => D-Fructose 1,6-bisphosphate. ATP + D-Fructose 1-phosphate <=> ADP + D-Fructose 1,6-bisphosphate (R13203, EC 2.7.1.56). Catalysed by 1-phosphofructokinase: fruK (NYR60_01940).
  D-Fructose => D-Fructose 1-phosphate. Protein N(pi)-phospho-L-histidine + D-Fructose <=> Protein histidine + D-Fructose 1-phosphate (R03232, EC 2.7.1.202). Catalysed by fructose PTS system EIIBC or EIIC component: NYR60_01935.
  D-Mannose => D-Mannose 6-phosphate. Protein N(pi)-phospho-L-histidine + D-Mannose <=> Protein histidine + D-Mannose 6-phosphate (R02630, EC 2.7.1.191). Catalysed by mannose PTS system EIIAB component: NYR60_07590, manX (NYR60_08980); mannose PTS system EIIC component: NYR60_07585, NYR60_08975; mannose PTS system EIID component: manZ (NYR60_07580), NYR60_08970.
  alpha-D-Glucose <=> D-Fructose (R00878, EC 5.3.1.5). Catalysed by xylose isomerase: xylA (NYR60_08195).
  L-Fucose <=> L-Fuculose (R03163, EC 5.3.1.25, 5.3.1.3). Catalysed by L-fucose/D-arabinose isomerase: fucI (NYR60_07725).
  L-Fuculose 1-phosphate => (S)-Lactaldehyde + Glycerone phosphate. L-Fuculose 1-phosphate <=> Glycerone phosphate + (S)-Lactaldehyde (R02262, EC 4.1.2.17). Catalysed by L-fuculose-phosphate aldolase: NYR60_07740.
  alpha-L-Fucopyranose <=> beta-L-Fucopyranose (R10764, EC 5.1.3.29). Catalysed by L-fucose mutarotase: fucU (NYR60_07735).
  D-Mannitol 1-phosphate <=> D-Fructose 6-phosphate. D-Mannitol 1-phosphate + NAD+ <=> D-Fructose 6-phosphate + NADH + H+ (R00758, EC 1.1.1.17). Catalysed by mannitol-1-phosphate 5-dehydrogenase: NYR60_07410.
  D-Mannitol 1-phosphate <=> Mannitol. D-Mannitol 1-phosphate + H2O <=> Mannitol + Orthophosphate (R02167, EC 3.1.3.22). Catalysed by mannitol-1-/sugar-/sorbitol-6-/2-deoxyglucose-6-phosphatase: hxpB (NYR60_00665).
  Mannitol => D-Mannitol 1-phosphate. Protein N(pi)-phospho-L-histidine + Mannitol <=> Protein histidine + D-Mannitol 1-phosphate (R02704, EC 2.7.1.197). Catalysed by mannitol PTS system EIICBA or EIICB component: NYR60_07415.
